One subsystem of MIT1002-GEM (C-CoMP-STC/GEM-mit1002), a genome-scale metabolic model of an organism or community that the file does not name: 13 reactions and 20 genes.
The model file names no subsystems; reactions are grouped by the subsystem or pathway that their identifiers have in BiGG, VMH, KEGG or MetaCyc, so a group may be only a fragment of its pathway.

reaction | equation | compartment | EC | gene rule | PMID
2-phenylacetamide amidohydrolase | H2O + H+ + 2-Phenylacetamide <-> NH3 + PACT | cytosol | 3.5.1.4 | pydC [WP_039229281.1] | -
acetaldehyde:NAD+ oxidoreductase (CoA-acetylating) | NAD + CoA + Acetaldehyde <-> NADH + Acetyl-CoA + H+ | cytosol | 1.2.1.10 | tesF [WP_049588588.1] | -
Succinyl-CoA:acetyl-CoA C-acyltransferase | CoA + 3-Oxoadipyl-CoA <-> Acetyl-CoA + Succinyl-CoA | cytosol | 2.3.1.174 | fadI [WP_049585851.1] or pcaF [WP_049588755.1] or fadA [WP_024015658.1] | -
L-Phenylalanine,tetrahydrobiopterin:oxygen oxidoreductase (4-hydroxylating) | O2 + L-Phenylalanine + Tetrahydrobiopterin -> H2O + L-Tyrosine + Dihydrobiopterin | cytosol | 1.14.16.1 | pah [WP_014948685.1] | -
(S)-3-hydroxyacyl-CoA:NAD+ oxidoreductase | NAD + (3S)-3-Hydroxyadipyl-CoA <-> H+ + NADH + 3-Oxoadipyl-CoA | cytosol | 1.1.1.157, 1.1.1.35 | hsd17B10 [WP_049588707.1] and hbd22 [WP_049588754.1] and fadB [WP_049588521.1] and fadJ [WP_049585918.1] | -
4-hydroxy-2-oxopentanoate pyruvate-lyase (acetaldehyde-forming) | Pyruvate + Acetaldehyde <-> 4-Hydroxy-2-oxovalerate | cytosol | 4.1.3.39 | dmpG [WP_049588613.1] | -
L-Phenylalanine:2-oxoglutarate aminotransferase | 2-Oxoglutarate + L-Phenylalanine <-> L-Glutamate + Phenylpyruvate | cytosol | 2.6.1.9, 2.6.1.58, 2.6.1.57, 2.6.1.5, 2.6.1.1 | (tyrB [WP_014949721.1] and malY [WP_049588230.1]) or hisC [WP_049588647.1] | -
Phenylpyruvate:oxygen oxidoreductase (hydroxylating,decarboxylating) | O2 + Phenylpyruvate -> CO2 + 2-Hydroxyphenylacetate | cytosol | 1.13.11.27 | hppD [WP_014978916.1] | -
Phenyllactate:NAD+ oxidoreductase | NAD + PLCT <-> NADH + H+ + Phenylpyruvate | cytosol | 1.1.1.110, 1.1.1.222, 1.1.1.237 | fldH [WP_049586233.1] | -
L-phenylalanine ammonia-lyase (trans-cinnamate-forming) | L-Phenylalanine -> NH3 + (E)-Cinnamate | cytosol | 4.3.1.24, 4.3.1.25, 4.3.1.5 | hutH [WP_049589036.1] | -
2-hydroxy-6-ketononotrienedioate hydrolase | H2O + 2-Hydroxy-6-ketononatrienedioate -> H+ + Fumarate + Oxopent-4-enoate | cytosol | 3.7.1.14, 3.7.1.- | mhpC [WP_049588590.1] | -
2-oxopent-4-enoate hydratase | H2O + Oxopent-4-enoate -> 4-Hydroxy-2-oxovalerate | cytosol | 4.2.1.80 | G_WP_049588830.1 [WP_049588830.1] | -
(2E)-3-(cis-5,6-dihydroxycyclohexa-1,3-dien-1-yl)prop-2-enoate:NAD+ oxidoreductase | NAD + cis-3-(3-Carboxyethenyl)-3,5-cyclohexadiene-1,2-diol -> NADH + H+ + 2,3-dihydroxicinnamic acid | cytosol | 1.3.1.87 | nahB [WP_014949228.1] | -

Genes: pydC, tesF, hppD, pah, hsd17B10, hbd22, fadB, fadJ, dmpG, G_WP_049588830.1, tyrB, malY, hisC, fadI, pcaF, fadA, hutH, fldH, mhpC, nahB

Subsystem: Phenylalanine metabolism